One subsystem of AGORA2 Enterococcus faecium UAA430, a genome-scale metabolic model of Enterococcus faecium UAA430, version 2.01: 10 reactions and 8 genes.

- ATP + NAD+ => ADP + H+ + NADP+ in the cytosol. NAD Kinase (EC 2.7.1.23), encoded by UIW_RS15660. Rhea 18632; KEGG R00104; MetaNetX MNXR101882.
- dTTP + NAD+ => dTDP + H+ + NADP+ in the cytosol. NAD kinase (dTTP) (EC 2.7.1.23), encoded by UIW_RS15660. MetaNetX MNXR94325.
- Hydrogen peroxide + H+ + NADH => 2 H2O + NAD+ in the cytosol. NADH peroxidase, encoded by UIW_RS04840.
- phosphate + N-Ribosylnicotinamide <=> H+ + Nicotinamide + alpha-D-Ribose 1-phosphate in the cytosol. Purine-Nucleoside Phosphorylase (EC 2.4.2.-, 2.4.2.1), encoded by UIW_RS03485 or UIW_RS03490. KEGG R02294; MetaNetX MNXR103048.
- H2O + Nicotinamide => Nicotinate + Ammonium in the cytosol. nicotinamidase (EC 3.5.1.19), encoded by UIW_RS14340. MetaNetX MNXR83458.
- H+ + Nicotinate + 5-Phospho-alpha-D-ribose 1-diphosphate => Nicotinate D-ribonucleotide + Diphosphate in the cytosol. NAPRTase (EC 2.4.2.11), encoded by UIW_RS15325. MetaNetX MNXR101910.
- ATP + H+ + Nicotinate D-ribonucleotide => Deamino-NAD+ + Diphosphate in the cytosol. Nicotinate-Nucleotide Adenylyltransferase (EC 2.7.7.1, 2.7.7.18), encoded by 1158638.3.896_4.peg. Rhea 22863; KEGG R03005; MetaNetX MNXR101978.
- ATP + Deamino-NAD+ + Ammonium => AMP + H+ + NAD+ + Diphosphate in the cytosol. NAD synthase (nh3) (EC 6.3.1.5, 6.3.5.1), encoded by 1158638.3.2453.peg. Rhea 21191; KEGG R00189; MetaNetX MNXR101897.
- 5,6-Dimethylbenzimidazole + Nicotinate D-ribonucleotide => N1-(5-Phospho-alpha-D-ribosyl)-5,6-dimethylbenzimidazole + H+ + Nicotinate in the cytosol. Nicotinate-nucleotide dimethylbenzimidazole phosphoribosyltransferase (EC 2.4.2.21), no gene assigned. MetaNetX MNXR3837.
- H+ + Nicotinate + alpha-D-Ribose 1-phosphate <=> Nicotinate D-ribonucleoside + phosphate in the cytosol. nucleotide phosphatase (EC 2.4.2.1), encoded by UIW_RS03490 or UIW_RS03485. MetaNetX MNXR3856.

Genes: UIW_RS15660, 1158638.3.2453.peg, UIW_RS15325, UIW_RS14340, 1158638.3.896_4.peg, UIW_RS03490, UIW_RS03485, UIW_RS04840

Subsystem: NAD metabolism